SRR9206471.asm1 (Gibbons-Lab/2021_microbiome_course_data): Alternate Carbon and Nitrogen source, Amines and Polyamines Metabolism
Organism: an organism or community that the file does not name
6 reactions and 1 gene.
The model file names no subsystems; reactions are grouped by the subsystem or pathway that their identifiers have in BiGG, VMH, KEGG or MetaCyc, so a group may be only a fragment of its pathway.

1. Betaine-aldehyde dehydrogenase, EC 1.2.1.8
   Betaine aldehyde + H2O + NADP+ => Glycine betaine + 2 H+ + NADPH  (cytosol)

2. CHOLINE-SULFATASE-RXN, EC 3.1.6.6
   Choline sulfate + H2O => Choline + H+ + Sulfate  (cytosol)
   Genes: k141_136_23

3. Carnitine 3 dehydrogenase
   L-Carnitine + NAD+ => 3 dehydrocarnitine + H+ + NADH  (cytosol)

4. 3 oxoacid CoA transferase  Succinyl CoA dehydrocarnitine
   3 dehydrocarnitine + Succinyl-CoA => 3 dehydrocarnitine coenzyme A + Succinate  (cytosol)

5. Glycine betaine CoA C acetyltransferase
   CoA + 3 dehydrocarnitine coenzyme A <=> Acetyl-CoA + Glycine betaine coenzyme A  (cytosol)

6. Glycine betaine CoA thioesterase
   Glycine betaine coenzyme A + H2O => CoA + Glycine betaine + H+  (cytosol)